biomass (sysbiolux/ISB705MetabolicNetworkModeling): Oxidative phosphorylation (part 3 of 3)
Organism: Homo sapiens
9 reactions and 99 genes.

8. Inorganic Diphosphatase (PPA), EC 3.6.1.1
   H2O + Pyrophosphate → Hydrogen Ion + 2 Phosphate  (cytosol)

9. Sn-Glycerol-3-Phosphate: (Acceptor) 2-Oxidoreductase (r0205)
   Ubiquinone-1 [mitochondrion] + Glycerol 3-phosphate [cytosol] → QH2 [mitochondrion] + Dihydroxyacetone phosphate [cytosol]
   Genes: GPD2